One subsystem of Gut microbiome atlas model msp_0618, a genome-scale metabolic model of Turicimonas muris (metagenomic species pangenome msp_0618): 8 reactions.
The model file names no subsystems; reactions are grouped by the subsystem or pathway that their identifiers have in BiGG, VMH, KEGG or MetaCyc, so a group may be only a fragment of its pathway.

- H2O + CELB → 2 beta-D-Glucose in the cytosol. beta-D-Glucoside glucohydrolase (EC 3.2.1.21), no gene assigned.
- H2O + Maltose → 2 D-Glucose in the cytosol. alpha-D-Glucoside glucohydrolase (EC 3.2.1.20), no gene assigned.
- H2O + CELB → 2 D-Glucose in the cytosol. 1,4-beta-D-Glucan glucohydrolase (EC 3.2.1.74, 3.2.1.21), no gene assigned.
- beta-D-Glucose 1-phosphate ⇌ beta-D-Glucose 6-phosphate in the cytosol. beta-D-Glucose 1-phosphate 1,6-phosphomutase (EC 5.4.2.6), no gene assigned.
- Phosphate + H+ + Starch ⇌ Glucose-1-phosphate + Amylose in the cytosol. 1,4-alpha-D-Glucan:orthophosphate alpha-D-glucosyltransferase (EC 2.4.1.1), no gene assigned.
- ATP + Glucose-1-phosphate ⇌ PPi + ADPglucose in the cytosol. ATP:alpha-D-glucose-1-phosphate adenyltransferase (EC 2.7.7.27), no gene assigned.
- CTP + Glucose-1-phosphate ⇌ PPi + CDP-glucose in the cytosol. CTP:D-glucose-1-phosphate cytidylyltransferase (EC 2.7.7.33), no gene assigned.
- H2O + D-Glucoside → D-Glucose + ROH in the cytosol. D-Glucoside glucohydrolase (EC 3.2.1.21), no gene assigned.

Subsystem: Starch and sucrose metabolism